One subsystem of Path2Models BMID000000141251, a genome-scale metabolic model of Acetobacter pasteurianus IFO 3283-03: 21 reactions and 25 genes.
The model assigns no subsystems; reactions are grouped by the KEGG pathway of their KEGG reaction, so a group may be only a fragment of its pathway. Arrows are two-way because the pipeline did not curate directions.

1. oxalosuccinate carboxy-lyase (2-oxoglutarate-forming), EC 1.1.1.41, 1.1.1.42, 4.1.1.-
   H(+) + oxalatosuccinate(3-) <=> CO(2) + 2-oxoglutarate  (intracellular)
   Genes: APA03_06250 or APA03_10420
   KEGG R00268

2. R00621, EC 1.2.4.2
   2 H(+) + 2-oxoglutarate + Thiamine diphosphate <=> CO(2) + 3-Carboxy-1-hydroxypropyl-ThPP  (intracellular)
   Genes: APA03_07660 or APA03_07670 or APA03_07680 or APA03_12150
   KEGG R00621

3. R03316, EC 1.2.4.2
   [Dihydrolipoyllysine-residue succinyltransferase] S-succinyldihydrolipoyllysine + Thiamine diphosphate <=> 3-Carboxy-1-hydroxypropyl-ThPP + Enzyme N6-(lipoyl)lysine  (intracellular)
   Genes: APA03_07660 or APA03_07670 or APA03_07680 or APA03_12150
   KEGG R03316

4. R03270, EC 1.2.4.1
   H(+) + [Dihydrolipoyllysine-residue acetyltransferase] S-acetyldihydrolipoyllysine + Thiamine diphosphate <=> 2-Hydroxyethyl-ThPP + Enzyme N6-(lipoyl)lysine  (intracellular)
   Genes: APA03_05940 or APA03_05950 or APA03_12170 or APA03_12180 or APA03_05960 or APA03_07680 or APA03_12150 or APA03_12160
   KEGG R03270

5. pyruvate:thiamin diphosphate acetaldehydetransferase (decarboxylating), EC 1.2.4.1, 2.2.1.6, 4.1.1.1
   H(+) + H(+) + pyruvate + Thiamine diphosphate <=> CO(2) + 2-Hydroxyethyl-ThPP  (intracellular)
   Genes: APA03_05940 or APA03_05950 or APA03_12170 or APA03_12180 or APA03_03810 or APA03_19260 or APA03_19270 or APA03_05960 or APA03_07680 or APA03_12150 or APA03_12160
   KEGG R00014

6. Isocitrate:NAD+ oxidoreductase (decarboxylating), EC 1.1.1.286, 1.1.1.41
   NAD(+) + isocitrate(3-) <=> NADH(2-) + CO(2) + 2-oxoglutarate  (intracellular)
   Genes: APA03_10420 or APA03_06250
   KEGG R00709

7. 2-oxoglutarate:ferredoxin oxidoreductase (decarboxylating), EC 1.2.7.3
   2 H(+) + CO(2) + 2 reduced ferredoxin + succinyl-CoA(5-) <=> CoA + 2 oxidized ferredoxin + 2-oxoglutarate  (intracellular)
   Genes: APA03_07660 or APA03_07670 or APA03_07680 or APA03_12150
   KEGG R01197

8. pyruvate:ferredoxin 2-oxidoreductase (CoA-acetylating), EC 1.2.7.-, 1.2.7.1
   H(+) + CO(2) + reduced ferredoxin + acetyl-CoA(4-) <=> CoA + oxidized ferredoxin + pyruvate  (intracellular)
   Genes: APA03_05940 or APA03_05950 or APA03_05960 or APA03_07680 or APA03_12150 or APA03_12160 or APA03_12170 or APA03_12180 or APA03_14730
   KEGG R01196

9. ATP:oxaloacetate carboxy-lyase (transphosphorylating;phosphoenolpyruvate-forming), EC 4.1.1.49
   CO(2) + ADP + phosphoenolpyruvate <=> ATP + oxaloacetate  (intracellular)
   Genes: APA03_16650
   KEGG R00341

10. acetyl-CoA:oxaloacetate C-acetyltransferase (thioester-hydrolysing), EC 2.3.3.1, 2.3.3.3, 4.1.3.7
   H2O + acetyl-CoA(4-) + oxaloacetate <=> H(+) + CoA + citrate  (intracellular)
   Genes: APA03_10670
   KEGG R00351

11. citrate hydro-lyase (cis-aconitate-forming), EC 4.2.1.3, 4.2.1.4
   H2O + cis-aconitate(3-) <=> citrate  (intracellular)
   Genes: APA03_25120
   KEGG R01325

12. acetyl-CoA:oxaloacetate C-acetyltransferase [(pro-S)-carboxymethyl-forming, ADP-phosphorylating], EC 2.3.3.8, 4.1.3.6
   CoA + citrate + ATP <=> acetyl-CoA(4-) + oxaloacetate + ADP + phosphate  (intracellular)
   Genes: APA03_10670
   KEGG R00352

13. acetyl-CoA:enzyme N6-(dihydrolipoyl)lysine S-acetyltransferase, EC 2.3.1.12
   dihydrolipoylprotein + acetyl-CoA(4-) <=> CoA + [Dihydrolipoyllysine-residue acetyltransferase] S-acetyldihydrolipoyllysine  (intracellular)
   Genes: APA03_05960 or APA03_12160 or APA03_05940 or APA03_05950 or APA03_07680 or APA03_12150 or APA03_12170 or APA03_12180
   KEGG R02569

14. GTP:oxaloacetate carboxy-lyase (adding GTP;phosphoenolpyruvate-forming), EC 4.1.1.32
   H(+) + oxaloacetate + GTP <=> CO(2) + GDP(2-) + phosphoenolpyruvate  (intracellular)
   Genes: APA03_16650
   KEGG R00431

15. ITP:oxaloacetate carboxy-lyase (adding ITP; phosphoenolpyruvate-forming), EC 4.1.1.32, 4.1.1.49
   H(+) + CO(2) + phosphoenolpyruvate + IDP <=> ITP(3-) + oxaloacetate  (intracellular)
   Genes: APA03_16650
   KEGG R00726

16. enzyme N6-(dihydrolipoyl)lysine:NAD+ oxidoreductase, EC 1.8.1.4
   H(+) + NADH(2-) + Enzyme N6-(lipoyl)lysine <=> dihydrolipoylprotein + NAD(+)  (intracellular)
   Genes: APA03_07680 or APA03_12150 or APA03_07660 or APA03_07670 or APA03_05940 or APA03_05950 or APA03_05960 or APA03_12160 or APA03_12170 or APA03_12180
   KEGG R07618

17. succinyl-CoA:enzyme N6-(dihydrolipoyl)lysine S-succinyltransferase, EC 2.3.1.61
   dihydrolipoylprotein + succinyl-CoA(5-) <=> CoA + [Dihydrolipoyllysine-residue succinyltransferase] S-succinyldihydrolipoyllysine  (intracellular)
   Genes: APA03_07670 or APA03_07660 or APA03_07680 or APA03_12150
   KEGG R02570

18. Isocitrate:NADP+ oxidoreductase, EC 1.1.1.42
   H(+) + oxalatosuccinate(3-) + NADPH <=> NADP(+) + isocitrate(3-)  (intracellular)
   Genes: APA03_06250 or APA03_10420
   KEGG R01899

19. isocitrate hydro-lyase (cis-aconitate-forming), EC 4.2.1.3
   H2O + cis-aconitate(3-) <=> isocitrate(3-)  (intracellular)
   Genes: APA03_25120
   KEGG R01900

20. Succinate:ubiquinone oxidoreductase, EC 1.3.5.1
   succinate(2-) + Ubiquinone <=> Ubiquinol + fumarate(2-)  (intracellular)
   Genes: APA03_00310 or APA03_00320 or APA03_00330 or APA03_00340
   KEGG R02164

21. (S)-malate hydro-lyase (fumarate-forming), EC 4.2.1.2
   H2O + fumarate(2-) <=> (S)-malate  (intracellular)
   Genes: APA03_14580 or APA03_24940
   KEGG R01082

Genes: APA03_05940, APA03_05950, APA03_12170, APA03_12180, APA03_03810, APA03_19260, APA03_19270, APA03_05960, APA03_07680, APA03_12150, APA03_12160, APA03_07660, APA03_07670, APA03_06250, APA03_10420, APA03_14580, APA03_24940, APA03_25120, APA03_10670, APA03_14730, APA03_16650, APA03_00310, APA03_00320, APA03_00330, APA03_00340

Subsystem: Citrate cycle (TCA cycle)